AGORA2 Lactobacillus paracasei subsp paracasei Lpp49: Reactions with no subsystem
Organism: Lactobacillus paracasei subsp paracasei Lpp49
2 reactions.

reaction | equation | compartment | EC | gene rule | PMID
4 hydroxybenzoate NADH oxygen oxidoreductase 1 hydroxylating decarboxylating | 4-hydroxybenzoate + 2 H+ + NADH + O2 → CO2 + H2O + Hydroquinone + NAD+ | cytoplasm | - | - | -
bio1 | 0.0030965 10-Formyltetrahydrofolate + 0.0030965 2-Demethylmenaquinone 8 + 0.0030965 5-Methyltetrahydrofolate + 0.0030965 acyl carrier protein + 0.025011 Peptidoglycan polymer (n subunits) + 0.0030965 Adenosylcobalamin + 0.42793 L-alanine + 0.0030965 S-Adenosyl-L-methionine + 0.2467 L-arginine + 0.20083 L-asparagine + 0.20083 L-aspartate + 40.1102 ATP + 0.0030965 calcium(2+) + 0.0030965 Chloride + 0.010648 cardiolipin (tetraoctadecanoyl, n-C18:0) + 0.010648 cardiolipin (14-methyl-hexadecanoyl, anteiso-C17) + 0.010648 cardiolipin (15-methyl-hexadecanoyl, iso-C17) + 0.0030965 CoA + 0.0030965 Co2+ + 0.084104 CTP + 0.0030965 Cu2+ + 0.076147 L-cysteine + 0.017239 dATP + 0.014804 dCTP + 0.014804 dGTP + DNA replication + 0.017239 dTTP + 0.0030965 FAD + 0.0030965 Fe2+ + 0.0030965 Fe3+ + 0.21909 L-glutamine + 0.21909 L-glutamate + 0.50987 Glycine + 0.001806 glycerol teichoic acid (n=45), linked, unsubstituted + 0.001806 glycerol teichoic acid (n=45), linked, D-ala substituted + 0.001806 glycerol teichoic acid (n=45), linked, glucose substituted + 0.0030965 Reduced glutathione + 0.13541 GTP + 35.5403 H2O + 0.079264 L-histidine + 0.2418 L-isoleucine + 0.0030965 potassium + 0.37539 L-leucine + 0.28544 L-lysine + 0.1278 L-methionine + 0.0030965 magnesium + 0.0030965 Mn2+ + 0.0030965 Menaquinone 8 + 0.0030965 NAD+ + 0.0030965 NADP+ + 0.010648 phosphatidylethanolamine (dioctadecanoyl, n-C18:0) + 0.010648 Phosphatidylethanolamine (14-methyl-hexadecanoyl, anteiso-C17) + 0.010648 Phosphatidylethanolamine (15-methyl-hexadecanoyl, iso-C17) + 0.010648 Phosphatidylglycerol (dioctadecanoyl, n-C18:0) + 0.010648 Phosphatidylglycerol (14-methyl-hexadecanoyl, anteiso-C17) + 0.010648 Phosphatidylglycerol (15-methyl-hexadecanoyl, iso-C17) + 0.15452 L-phenylalanine + 0.0030965 Protoheme + 0.18435 L-proline + Protein biosynthesis + 0.0030965 Putrescine + 0.0030965 Pyridoxal 5-phosphate + 0.0030965 Ubiquinone-8 + 0.0030965 Riboflavin + RNA transcription + 0.17946 L-serine + 0.0030965 Siroheme + 0.0030965 sulfate + 0.0030965 Spermidine + 0.001885 minor teichoic acid (acetylgalactosamine glucose phosphate, n=30) + 0.001806 teichuronic acid (GlcA + GalNac, 45 repeating unit) + 0.0030965 5,6,7,8-Tetrahydrofolate + 0.0030965 Thiamine diphosphate + 0.21107 L-threonine + 0.047202 L-tryptophan + 0.12068 L-tyrosine + 0.025011 Undecaprenyl diphosphate + 0.001806 UDP-D-glucuronate + 0.090832 UTP + 0.35223 L-valine + 0.0030965 Zinc → 0.025011 Peptidoglycan polymer (n-1 subunits) + 40 ADP + 0.0030965 apoprotein + Produced biomass + 0.0030965 Cobinamide + 0.0030965 5,6-Dimethylbenzimidazole + 40 H+ + 39.9969 phosphate + 0.4846 Diphosphate | cytoplasm | - | - | -